AGORA2 Helicobacter pylori Hp P 15b: genome-scale metabolic model of Helicobacter pylori Hp P 15b (version 2.01)
AGORA2 reconstructs the metabolism of human-associated microbes: drafts from KBase/ModelSEED refined with the DEMETER pipeline (Heinken et al. 2023, PMID 36658342).

The model has 1286 reactions, 1330 metabolites and 617 genes. Metabolites by compartment: cytoplasm 1102, extracellular 114, periplasm 114.
Reactions are grouped by the subsystem they have in other AGORA2 strains.

Subsystems (reactions, genes):
- Transport, periplasmatic: 220, 0
- Glycerophospholipid metabolism: 143, 31
- Exchange/demand reaction: 129, 108
- Fatty acid synthesis: 99, 6
- Nucleotide interconversion: 52, 29
- Cell wall biosynthesis: 35, 26
- Lipopolysaccharide biosynthesis: 31, 21
- Folate metabolism: 25, 20
- Arginine and proline metabolism: 24, 32
- Glycolysis/gluconeogenesis: 20, 18
- Ubiquinone and other terpenoid-quinone biosynthesis: 19, 8
- Pentose phosphate pathway: 19, 15
- Peptide metabolism: 18, 2
- Xenobiotics metabolism: 18, 9
- Valine, leucine, and isoleucine metabolism: 15, 8
- Citric acid cycle: 15, 15
- Glycine, serine, alanine, and threonine metabolism: 15, 16
- NAD metabolism: 15, 12
- Terpenoid backbone biosynthesis: 14, 9
- Lysine metabolism: 13, 17
- Tryptophan metabolism: 13, 20
- Methionine and cysteine metabolism: 13, 12
- Flavonoid, isoflavonoid, and polyphenol metabolism: 13, 8
- Vitamin B6 metabolism: 12, 13
- CoA synthesis: 11, 10
- Purine synthesis: 11, 6
- Miscellaneous: 11, 19
- Vitamin B2 metabolism: 11, 11
- Purine catabolism: 10, 10
- Vitamin B12 metabolism: 10, 1
- Aminosugar metabolism: 10, 12
- Alanine and aspartate metabolism: 10, 10
- Phenylalanine metabolism: 10, 12
- Fatty acid oxidation: 9, 5
- Pyrimidine synthesis: 9, 11
- Glutathione metabolism: 8, 5
- Biotin metabolism: 8, 8
- Heme synthesis: 8, 8
- Fructose and mannose metabolism: 8, 10
- Pyrimidine catabolism: 7, 6
- Pyruvate metabolism: 7, 13
- Glutamate metabolism: 7, 8
- Thiamine metabolism: 7, 12
- Tyrosine metabolism: 6, 6
- Pentose and glucuronate interconversions: 6, 7
- Respiration: 6, 6
- Sulfur metabolism: 5, 7
- Urea cycle: 5, 8
- Propanoate metabolism: 5, 6
- Nucleotide sugar metabolism: 4, 2
- Phenylpropanoid biosynthesis: 4, 2
- Drug metabolism: 4, 1
- Galactose metabolism: 4, 8
- O-glycan degradation: 4, 1
- Beta-alanine metabolism: 3, 4
- N-glycan degradation: 3, 3
- Bile acid metabolism: 3, 1
- Tetrahydrobiopterin metabolism: 3, 3
- Cholesterol metabolism: 3, 2
- Methane metabolism: 3, 2
- Inositol phosphate metabolism: 3, 4
- ROS detoxification: 3, 8
- Ascorbate and aldarate metabolism: 2, 3
- Zeatin biosynthesis: 2, 2
- Aminobenzoate degradation: 2, 2
- Nucleotide salvage pathway: 2, 3
- Atrazine degradation: 2, 2
- Oxidative phosphorylation: 2, 3
- Squalene and cholesterol synthesis: 2, 3
- tRNA Charging: 2, 3
- Glyoxylate and dicarboxylate metabolism: 2, 1
- Selenoamino acid metabolism: 2, 2
- Histidine metabolism: 2, 3
- Taurine and hypotaurine metabolism: 2, 4
- Limonene and pinene degradation: 2, 2
- Vitamin A metabolism: 2, 2
- Unassigned: 2, 1
- Benzoate degradation: 1, 1
- Butanoate metabolism: 1, 2
- Carbon fixation pathways in prokaryotes: 1, 2
- Plant polysaccharide degradation: 1, 1
- Steroid metabolism: 1, 1
- Transport, extracellular: 1, 0
- C5-branched dibasic acid metabolism: 1, 2
- Geraniol degradation: 1, 2
- Sphingolipid metabolism: 1, 1
- Histone phosphorylation: 1, 2
- Naphthalene degradation: 1, 1
- Cyanoamino acid metabolism: 1, 2
- Starch and sucrose metabolism: 1, 1
- Isoquinoline alkaloid biosynthesis: 1, 1
- Others: 1, 2
- Bile acid synthesis: 1, 1
- Reactions with no subsystem: 1, 0